One subsystem of AGORA2 Leuconostoc gelidum JB7, a genome-scale metabolic model of Leuconostoc gelidum JB7, version 2.01: 4 reactions and 4 genes.
Reactions are grouped by the subsystem they have in other AGORA2 strains.

reaction | equation | compartment | EC | gene rule | PMID
Adenine Phosphoribosyltransferase | Adenine + 5-Phospho-alpha-D-ribose 1-diphosphate => AMP + Diphosphate | cytoplasm | 2.4.2.7, 2.4.2.8 | g.25724.CDS.910 | -
Guanine Phosphoribosyltransferase | Guanine + 5-Phospho-alpha-D-ribose 1-diphosphate => GMP + Diphosphate | cytoplasm | 2.4.2.22, 2.4.2.7, 2.4.2.8 | g.25724.CDS.1300 or g.25724.CDS.394 | -
Hypoxanthine Phosphoribosyltransferase (Hypoxanthine) | Hypoxanthine + 5-Phospho-alpha-D-ribose 1-diphosphate => IMP + Diphosphate | cytoplasm | 2.4.2.8 | g.25724.CDS.394 or g.25724.CDS.1300 | -
uracil phosphoribosyltransferase | 5-Phospho-alpha-D-ribose 1-diphosphate + uracil => Diphosphate + UMP | cytoplasm | 2.4.2.9 | g.25724.CDS.705 and g.25724.CDS.705 | -

Subsystem: Nucleotide salvage pathway